Pantothenate and CoA biosynthesis - Listeria monocytogenes N53-1 (serotype 1/2a)
KEGG pathway lmob00770
Organism: Listeria monocytogenes N53-1 (serotype 1/2a) (Prokaryotes > Bacteria > Bacilli > Listeria)
The steps and any description are KEGG's general ones. This genome's genes are matched to them by orthology.
Class: Metabolism > Metabolism of cofactors and vitamins

Coenzyme A biosynthesis, pantothenate => CoA (module M00120, complete in this genome)
Step 1: Pantothenate => D-4'-Phosphopantothenate. ATP + Pantothenate <=> ADP + D-4'-Phosphopantothenate (R03018, EC 2.7.1.33). Catalysed by type I pantothenate kinase: BN419_1125; type III pantothenate kinase: BN419_0238.
Step 2: D-4'-Phosphopantothenate => (R)-4'-Phosphopantothenoyl-L-cysteine. CTP + D-4'-Phosphopantothenate + L-Cysteine <=> CMP + Diphosphate + (R)-4'-Phosphopantothenoyl-L-cysteine (R04231, EC 6.3.2.5). Catalysed by phosphopantothenoylcysteine decarboxylase / phosphopantothenate---cysteine ligase: BN419_2197.
Step 3: (R)-4'-Phosphopantothenoyl-L-cysteine => Pantetheine 4'-phosphate. (R)-4'-Phosphopantothenoyl-L-cysteine <=> Pantetheine 4'-phosphate + CO2 (R03269, EC 4.1.1.36). Catalysed by phosphopantothenoylcysteine decarboxylase: BN419_2198; phosphopantothenoylcysteine decarboxylase / phosphopantothenate---cysteine ligase: BN419_2197.
Step 4: Pantetheine 4'-phosphate <=> Dephospho-CoA. ATP + Pantetheine 4'-phosphate <=> Diphosphate + Dephospho-CoA (R03035, EC 2.7.7.3). Catalysed by pantetheine-phosphate adenylyltransferase: BN419_2473.
Step 5: Dephospho-CoA => CoA. ATP + Dephospho-CoA <=> ADP + CoA (R00130, EC 2.7.1.24). Catalysed by dephospho-CoA kinase: BN419_1827.

Pantothenate biosynthesis, valine/L-aspartate => pantothenate (module M00119, partly present)
Step 1: L-Valine <=> 3-Methyl-2-oxobutanoic acid. L-Valine + 2-Oxoglutarate <=> 3-Methyl-2-oxobutanoic acid + L-Glutamate (R01214, EC 2.6.1.42). Catalysed by branched-chain amino acid aminotransferase: BN419_1188.
Step 2: 3-Methyl-2-oxobutanoic acid => 2-Dehydropantoate. 5,10-Methylenetetrahydrofolate + 3-Methyl-2-oxobutanoic acid + H2O <=> Tetrahydrofolate + 2-Dehydropantoate (R01226, EC 2.1.2.11). Catalysed by 3-methyl-2-oxobutanoate hydroxymethyltransferase: BN419_2286.
Step 3: 2-Dehydropantoate <=> (R)-Pantoate. Reaction R02472. No gene is listed for this step.
Step 4: New starting compound: L-Aspartate => beta-Alanine. L-Aspartate <=> beta-Alanine + CO2 (R00489, EC 4.1.1.11). Catalysed by aspartate 1-decarboxylase: BN419_2284.
Step 5: (R)-Pantoate + beta-Alanine => Pantothenate. ATP + (R)-Pantoate + beta-Alanine <=> AMP + Diphosphate + Pantothenate (R02473, EC 6.3.2.1). Catalysed by pantoate--beta-alanine ligase: BN419_2285.

Further reactions
- CoA + Apo-[acyl-carrier protein] => Acyl-carrier protein + Adenosine 3',5'-bisphosphate. CoA + Apo-[acyl-carrier protein] <=> Adenosine 3',5'-bisphosphate + Acyl-carrier protein (R01625, EC 2.7.8.7). Catalysed by holo-[acyl-carrier protein] synthase: BN419_1073.
- Pyruvate => (S)-2-Acetolactate. (S)-2-Acetolactate + CO2 <=> 2 Pyruvate (R00226, EC 2.2.1.6). Catalysed by acetolactate synthase I/II/III large subunit: BN419_2381, BN419_2411; acetolactate synthase I/III small subunit: BN419_2382, BN419_2383.
- (S)-2-Acetolactate => (R)-2,3-Dihydroxy-3-methylbutanoate. (R)-2,3-Dihydroxy-3-methylbutanoate + NADP+ <=> (S)-2-Acetolactate + NADPH + H+ (R04439, EC 1.1.1.86). Catalysed by ketol-acid reductoisomerase: BN419_2385.
- Pantetheine => Pantetheine 4'-phosphate. ATP + Pantetheine <=> ADP + Pantetheine 4'-phosphate (R02971, EC 2.7.1.33). Catalysed by type I pantothenate kinase: BN419_1125; type III pantothenate kinase: BN419_0238.
- N-((R)-Pantothenoyl)-L-cysteine => (R)-4'-Phosphopantothenoyl-L-cysteine. ATP + N-((R)-Pantothenoyl)-L-cysteine <=> ADP + (R)-4'-Phosphopantothenoyl-L-cysteine (R04391, EC 2.7.1.33). Catalysed by type I pantothenate kinase: BN419_1125; type III pantothenate kinase: BN419_0238.

Modules complete in this genome
- Coenzyme A biosynthesis, pantothenate => CoA (M00120)
